# Biosynthesis of secondary metabolites - Xanthomonas citri pv. citri MN11 (part 2 of 3)
KEGG pathway xcr01110
Organism: Xanthomonas citri pv. citri MN11 (Prokaryotes > Bacteria > other Gammaproteobacteria > Xanthomonas)
Genes are placed on KEGG's reference pathway by orthology. The organism may not use every step.

Ubiquinone biosynthesis, prokaryotes, chorismate (+ polyprenyl-PP) => ubiquinol (module M00117, partly present)
Step 3: 4-Hydroxy-3-polyprenylbenzoate <=> 2-Polyprenylphenol. Reaction R04985. No gene is listed for this step.
Step 4: 2-Polyprenylphenol <=> 2-Polyprenyl-6-hydroxyphenol. Reaction R08768. No gene is listed for this step.
Step 5: 2-Polyprenyl-6-hydroxyphenol <=> 2-Polyprenyl-6-methoxyphenol. 2-Polyprenyl-6-hydroxyphenol + S-Adenosyl-L-methionine <=> 2-Polyprenyl-6-methoxyphenol + S-Adenosyl-L-homocysteine (R08769, EC 2.1.1.222). Catalysed by 2-polyprenyl-6-hydroxyphenyl methylase / 3-demethylubiquinone-9 3-methyltransferase: J163_02533.
Step 6: 2-Polyprenyl-6-methoxyphenol <=> 2-Methoxy-6-all-trans-polyprenyl-1,4-benzoquinol. 2-Polyprenyl-6-methoxyphenol + Oxygen <=> 2-Methoxy-6-all-trans-polyprenyl-1,4-benzoquinol + H2O (R12658, EC 1.14.13.-). Catalysed by 2-octaprenyl-6-methoxyphenol hydroxylase: J163_00995.
Step 7: 2-Methoxy-6-all-trans-polyprenyl-1,4-benzoquinol <=> 5-Methoxy-2-methyl-3-(all-trans-polyprenyl)benzene-1,4-diol. S-Adenosyl-L-methionine + 2-Methoxy-6-all-trans-polyprenyl-1,4-benzoquinol <=> S-Adenosyl-L-homocysteine + 5-Methoxy-2-methyl-3-(all-trans-polyprenyl)benzene-1,4-diol (R09737, EC 2.1.1.201). Catalysed by demethylmenaquinone methyltransferase / 2-methoxy-6-polyprenyl-1,4-benzoquinol methylase: J163_00760.
Step 8: 5-Methoxy-2-methyl-3-(all-trans-polyprenyl)benzene-1,4-diol <=> 3-Demethylubiquinol. 5-Methoxy-2-methyl-3-(all-trans-polyprenyl)benzene-1,4-diol + Reduced acceptor + Oxygen <=> 3-Demethylubiquinol + Acceptor + H2O (R12067, EC 1.14.99.60). Catalysed by 3-demethoxyubiquinol 3-hydroxylase: J163_00996; 3-demethoxyubiquinol 3-hydroxylase: J163_00605.
Step 9: 3-Demethylubiquinol <=> Ubiquinol. S-Adenosyl-L-methionine + 3-Demethylubiquinol <=> S-Adenosyl-L-homocysteine + Ubiquinol (R12657, EC 2.1.1.64). Catalysed by 2-polyprenyl-6-hydroxyphenyl methylase / 3-demethylubiquinone-9 3-methyltransferase: J163_02533.

Trehalose biosynthesis, D-glucose-1P => trehalose (module M00565, partly present)
Step 1: D-Glucose 1-phosphate <=> ADP-glucose. Reaction R00948. No gene is listed for this step.
Step 2: ADP-glucose <=> Amylose. ADP-glucose + Amylose <=> ADP + Amylose (R02421, EC 2.4.1.21). Catalysed by starch synthase: J163_00544.
Step 3: Amylose <=> Starch (R02110, EC 2.4.1.18). Catalysed by 1,4-alpha-glucan branching enzyme: J163_00270, J163_00545.
Step 4: Starch <=> Maltodextrin. Starch + n H2O <=> (n+1) Maltodextrin (R11261, EC 3.2.1.68). Catalysed by isoamylase: J163_00550, J163_03418.
Step 5: Maltodextrin <=> 1-alpha-D-[(1->4)-alpha-D-Glucosyl](n-1)-alpha-D-glucopyranoside (R01824, EC 5.4.99.15). Catalysed by (1->4)-alpha-D-glucan 1-alpha-D-glucosylmutase: J163_00548.
Step 6: 1-alpha-D-[(1->4)-alpha-D-Glucosyl](n-1)-alpha-D-glucopyranoside <=> alpha,alpha-Trehalose. 1-alpha-D-[(1->4)-alpha-D-Glucosyl](n-1)-alpha-D-glucopyranoside + H2O <=> alpha,alpha-Trehalose + Maltodextrin (R11256, EC 3.2.1.141). Catalysed by maltooligosyltrehalose trehalohydrolase: J163_00546.

Ornithine-ammonia cycle (module M00978, partly present)
Step 1: Ammonia <=> L-Glutamine. ATP + L-Glutamate + Ammonia <=> ADP + Orthophosphate + L-Glutamine (R00253, EC 6.3.1.2). Catalysed by glutamine synthetase: J163_00318, J163_02638, J163_02640.
Step 2: L-Glutamine <=> Carbamoyl phosphate. 2 ATP + L-Glutamine + HCO3- + H2O <=> 2 ADP + Orthophosphate + L-Glutamate + Carbamoyl phosphate (R00575, EC 6.3.5.5). Catalysed by carbamoyl-phosphate synthase large subunit: J163_02007; carbamoyl-phosphate synthase small subunit: J163_02005.
Step 3: Carbamoyl phosphate <=> L-Citrulline. Reaction R01398. No gene is listed for this step.
Step 4: L-Citrulline <=> N-(L-Arginino)succinate. ATP + L-Citrulline + L-Aspartate <=> AMP + Diphosphate + N-(L-Arginino)succinate (R01954, EC 6.3.4.5). Catalysed by argininosuccinate synthase: J163_02508.
Step 5: N-(L-Arginino)succinate <=> L-Arginine. N-(L-Arginino)succinate <=> Fumarate + L-Arginine (R01086, EC 4.3.2.1). Catalysed by argininosuccinate lyase: J163_02502.
Step 6: L-Arginine <=> CO2 + Ammonia. Reaction R13308. No gene is listed for this step.

C10-C20 isoprenoid biosynthesis, bacteria (module M00364, partly present)
Step 1: Dimethylallyl diphosphate + Isopentenyl diphosphate <=> Geranyl diphosphate. Dimethylallyl diphosphate + Isopentenyl diphosphate <=> Diphosphate + Geranyl diphosphate (R01658, EC 2.5.1.1). Catalysed by farnesyl diphosphate synthase: J163_02927.
Step 2: Geranyl diphosphate + Isopentenyl diphosphate <=> trans,trans-Farnesyl diphosphate. Geranyl diphosphate + Isopentenyl diphosphate <=> Diphosphate + trans,trans-Farnesyl diphosphate (R02003, EC 2.5.1.10). Catalysed by farnesyl diphosphate synthase: J163_02927.
Step 3: trans,trans-Farnesyl diphosphate + Isopentenyl diphosphate <=> Geranylgeranyl diphosphate. Reaction R02061. No gene is listed for this step.

Further reactions
* 3-Oxo-OPC8-CoA <=> OPC6-CoA. OPC6-CoA + Acetyl-CoA <=> CoA + 3-Oxo-OPC8-CoA (R07891, EC 2.3.1.16). Catalysed by acetyl-CoA acyltransferase: J163_02159.
* 3-Oxo-OPC6-CoA <=> OPC4-CoA. OPC4-CoA + Acetyl-CoA <=> CoA + 3-Oxo-OPC6-CoA (R07895, EC 2.3.1.16). Catalysed by acetyl-CoA acyltransferase: J163_02159.
* 3-Oxo-OPC4-CoA <=> (+)-7-Isojasmonic acid CoA. (+)-7-Isojasmonic acid CoA + Acetyl-CoA <=> CoA + 3-Oxo-OPC4-CoA (R07899, EC 2.3.1.16). Catalysed by acetyl-CoA acyltransferase: J163_02159.
* Acetyl-CoA <=> Acetoacetyl-CoA. 2 Acetyl-CoA <=> CoA + Acetoacetyl-CoA (R00238, EC 2.3.1.16, 2.3.1.9). Catalysed by acetyl-CoA C-acetyltransferase: J163_00327, J163_01489; acetyl-CoA acyltransferase: J163_02159.
* 1,4-Dihydroxy-2-naphthoyl-CoA <=> 1,4-Dihydroxy-2-naphthoate. 1,4-Dihydroxy-2-naphthoyl-CoA + H2O <=> 1,4-Dihydroxy-2-naphthoate + CoA (R07262, EC 3.1.2.28). Catalysed by 1,4-dihydroxy-2-naphthoyl-CoA hydrolase: J163_00309.
* 2-Phosphoglycolate <=> Glycolate. 2-Phosphoglycolate + H2O <=> Glycolate + Orthophosphate (R01334, EC 3.1.3.18). Catalysed by phosphoglycolate phosphatase: J163_00687, J163_03504, J163_03779.
* Hydrogen peroxide <=> Oxygen. 2 Hydrogen peroxide <=> Oxygen + 2 H2O (R00009, EC 1.11.1.6). Catalysed by catalase: J163_01346, J163_04117, J163_04157.
* Glyoxylate + L-Glutamate <=> 2-Oxoglutarate + Glycine. Glycine + 2-Oxoglutarate <=> Glyoxylate + L-Glutamate (R00372, EC 2.6.1.-). Catalysed by 2-aminoadipate transaminase: J163_02002.
* Glycine <=> L-Serine. 5,10-Methylenetetrahydrofolate + Glycine + H2O <=> Tetrahydrofolate + L-Serine (R00945, EC 2.1.2.1). Catalysed by glycine hydroxymethyltransferase: J163_00862.
* Hydroxypyruvate <=> D-Glycerate. D-Glycerate + NAD+ <=> Hydroxypyruvate + NADH + H+ (R01388, EC 1.1.1.81). Catalysed by glyoxylate/hydroxypyruvate/2-ketogluconate reductase: J163_02889.
* Hydroxypyruvate <=> D-Glycerate. D-Glycerate + NADP+ <=> Hydroxypyruvate + NADPH + H+ (R01392, EC 1.1.1.79, 1.1.1.81). Catalysed by glyoxylate/hydroxypyruvate/2-ketogluconate reductase: J163_02889.
* Glycine <=> Ammonia. Glycine + Tetrahydrofolate + NAD+ <=> 5,10-Methylenetetrahydrofolate + Ammonia + CO2 + NADH + H+ (R01221, EC 1.4.1.27). Catalysed by glycine cleavage system P protein (glycine dehydrogenase): J163_01349; dihydrolipoyl dehydrogenase: J163_01681, J163_03816; glycine cleavage system T protein (aminomethyltransferase): J163_03222; glycine cleavage system H protein: J163_03221.
* Demethylmenaquinol <=> Menaquinol. Demethylmenaquinol + S-Adenosyl-L-methionine <=> Menaquinol + S-Adenosyl-L-homocysteine (R09736, EC 2.1.1.163). Catalysed by demethylmenaquinone methyltransferase / 2-methoxy-6-polyprenyl-1,4-benzoquinol methylase: J163_00760.
* D-Fructose 6-phosphate <=> D-Mannose 6-phosphate. D-Mannose 6-phosphate <=> D-Fructose 6-phosphate (R00772, EC 5.3.1.8). Catalysed by mannose-1-phosphate guanylyltransferase / mannose-6-phosphate isomerase: J163_03737.
* D-Mannose 6-phosphate <=> D-Mannose 1-phosphate (R01818, EC 5.4.2.8). Catalysed by phosphomannomutase / phosphoglucomutase: J163_03736, J163_04063.
* D-Mannose 1-phosphate <=> GDP-mannose. GTP + D-Mannose 1-phosphate <=> Diphosphate + GDP-mannose (R00885, EC 2.7.7.13). Catalysed by mannose-1-phosphate guanylyltransferase / mannose-6-phosphate isomerase: J163_03737.
* L-Galactose <=> L-Galactono-1,4-lactone. L-Galactose + NAD+ <=> L-Galactono-1,4-lactone + NADH + H+ (R07675, EC 1.1.1.122). Catalysed by D-threo-aldose 1-dehydrogenase: J163_00272, J163_04316.
* Anthraniloyl-CoA <=> 2-Methylquinolin-4-ol. Anthraniloyl-CoA + 2 Malonyl-CoA <=> 2-Methylquinolin-4-ol + 3 CO2 + 3 CoA (R12049, EC 2.3.1.-). Catalysed by acyl carrier protein: J163_01258, J163_04229.
* Indoleglycerol phosphate <=> Indole. Indoleglycerol phosphate <=> Indole + D-Glyceraldehyde 3-phosphate (R02340, EC 4.2.1.20). Catalysed by tryptophan synthase alpha chain: J163_02879; tryptophan synthase beta chain: J163_02881.
* L-Methionine <=> S-Adenosyl-L-methionine. Orthophosphate + Diphosphate + S-Adenosyl-L-methionine <=> ATP + L-Methionine + H2O (R00177, EC 2.5.1.6). Catalysed by S-adenosylmethionine synthetase: J163_00935.
* L-Tryptophan <=> 7-Chloro-L-tryptophan. L-Tryptophan + FADH2 + Cl- + Oxygen + H+ <=> 7-Chloro-L-tryptophan + FAD + 2 H2O (R09570, EC 1.14.19.9). Catalysed by tryptophan 7-halogenase: J163_03155, J163_04176, J163_04405.
* Prephenate <=> L-Arogenate. Oxaloacetate + L-Arogenate <=> L-Aspartate + Prephenate (R01731, EC 2.6.1.57). Catalysed by aromatic-amino-acid transaminase: J163_00236.
* L-Arogenate <=> L-Phenylalanine. L-Arogenate <=> L-Phenylalanine + H2O + CO2 (R00691, EC 4.2.1.51, 4.2.1.91). Catalysed by cyclohexadienyl dehydratase: J163_00715; chorismate mutase / prephenate dehydratase: J163_01798.
* O-Acetyl-L-serine + Hydrogen sulfide <=> L-Cysteine. O-Acetyl-L-serine + Hydrogen sulfide <=> L-Cysteine + Acetate (R00897, EC 2.5.1.47). Catalysed by cysteine synthase: J163_03499, J163_03785.
* L-Glutamate + L-Cysteine => gamma-L-Glutamyl-L-cysteine. ATP + L-Glutamate + L-Cysteine <=> ADP + Orthophosphate + gamma-L-Glutamyl-L-cysteine (R00894, EC 6.3.2.2). Catalysed by glutamate---cysteine ligase: J163_00847.
* L-Histidine => Hercynine. L-Histidine + 3 S-Adenosyl-L-methionine + H+ <=> Hercynine + 3 S-Adenosyl-L-homocysteine (R01169, EC 2.1.1.44). Catalysed by L-histidine Nalpha-methyltransferase: J163_00299.
* trans,trans-Farnesyl diphosphate <=> di-trans,poly-cis-Undecaprenyl diphosphate. trans,trans-Farnesyl diphosphate + 8 Isopentenyl diphosphate <=> di-trans,poly-cis-Undecaprenyl diphosphate + 8 Diphosphate (R06447, EC 2.5.1.31). Catalysed by undecaprenyl diphosphate synthase: J163_01559.
* trans,trans-Farnesyl diphosphate <=> all-trans-Octaprenyl diphosphate. trans,trans-Farnesyl diphosphate + 5 Isopentenyl diphosphate <=> all-trans-Octaprenyl diphosphate + 5 Diphosphate (R09248, EC 2.5.1.90). Catalysed by octaprenyl-diphosphate synthase: J163_03066.
* Acyl-carrier protein + Malonyl-CoA <=> Malonyl-[acyl-carrier protein]. Malonyl-CoA + Acyl-carrier protein <=> CoA + Malonyl-[acyl-carrier protein] (R01626, EC 2.3.1.39). Catalysed by [acyl-carrier-protein] S-malonyltransferase: J163_00684, J163_01256.
* Acetyl-CoA <=> Malonyl-CoA. ATP + Acetyl-CoA + HCO3- <=> ADP + Orthophosphate + Malonyl-CoA (R00742, EC 6.4.1.2). Catalysed by acetyl-CoA carboxylase, biotin carboxylase subunit: J163_00647; acetyl-CoA carboxylase carboxyl transferase subunit alpha: J163_01547; acetyl-CoA carboxylase carboxyl transferase subunit beta: J163_02878; acetyl-CoA carboxylase biotin carboxyl carrier protein: J163_00649.
* Acetaldehyde <=> Acetate. Acetaldehyde + NAD+ + H2O <=> Acetate + NADH + H+ (R00710, EC 1.2.1.3). Catalysed by aldehyde dehydrogenase (NAD+): J163_01005, J163_04370.
* Acetate <=> Acetyl-CoA. ATP + Acetate + CoA <=> AMP + Diphosphate + Acetyl-CoA (R00235, EC 6.2.1.1). Catalysed by acetyl-CoA synthetase: J163_04309.
* Propanoyl-CoA + Acetyl-CoA <=> 2-Methylacetoacetyl-CoA. Propanoyl-CoA + Acetyl-CoA <=> CoA + 2-Methylacetoacetyl-CoA (R00927, EC 2.3.1.16). Catalysed by acetyl-CoA acyltransferase: J163_02159.
* cis-beta-D-Glucosyl-2-hydroxycinnamate <=> cis-2-Hydroxycinnamate. cis-beta-D-Glucosyl-2-hydroxycinnamate + H2O <=> cis-2-Hydroxycinnamate + D-Glucose (R04998, EC 3.2.1.21). Catalysed by beta-glucosidase: J163_01591, J163_01937, J163_03237, J163_04020, J163_04364.
* Acetaldehyde <=> Acetate. Acetaldehyde + NADP+ + H2O <=> Acetate + NADPH + H+ (R00711, EC 1.2.1.-). Catalysed by aldehyde dehydrogenase: J163_00240.
* Malonyl-CoA <=> Dodecanoyl-[acyl-carrier protein]. Malonyl-CoA + Acetyl-CoA <=> Dodecanoyl-[acyl-carrier protein] (R11671). Catalysed by 3-oxoacyl-[acyl-carrier protein] reductase: J163_00195, J163_00502, J163_01257, J163_02276, J163_04218; [acyl-carrier-protein] S-malonyltransferase: J163_00684, J163_01256.
* Pyruvate <=> Phosphoenolpyruvate. ATP + Pyruvate + H2O <=> AMP + Phosphoenolpyruvate + Orthophosphate (R00199, EC 2.7.9.2). Catalysed by pyruvate, water dikinase: J163_02188.
* Pyruvate <=> Phosphoenolpyruvate. ATP + Pyruvate <=> ADP + Phosphoenolpyruvate (R00200, EC 2.7.1.40). Catalysed by pyruvate kinase: J163_03503.
* Pyruvate <=> Acetyl-CoA. Pyruvate + CoA + NAD+ <=> Acetyl-CoA + CO2 + NADH + H+ (R00209, EC 1.2.1.104). Catalysed by pyruvate dehydrogenase E1 component: J163_00694; dihydrolipoyl dehydrogenase: J163_01681, J163_03816; pyruvate dehydrogenase E2 component (dihydrolipoyllysine-residue acetyltransferase): J163_03818.
* Feruloyl-CoA <=> 4-Hydroxy-3-methoxyphenyl-beta-hydroxypropanoyl-CoA. Feruloyl-CoA + H2O <=> 4-Hydroxy-3-methoxyphenyl-beta-hydroxypropanoyl-CoA (R05772, EC 4.1.2.61). Catalysed by feruloyl-CoA hydratase/lyase: J163_01006.
* 4-Hydroxy-3-methoxyphenyl-beta-hydroxypropanoyl-CoA <=> 4-Hydroxy-3-methoxy-benzaldehyde. 4-Hydroxy-3-methoxyphenyl-beta-hydroxypropanoyl-CoA <=> 4-Hydroxy-3-methoxy-benzaldehyde + Acetyl-CoA (R05773, EC 4.1.2.61). Catalysed by feruloyl-CoA hydratase/lyase: J163_01006.
* Sinapyl alcohol <=> Syringyl lignin (R03919, EC 1.11.1.21). Catalysed by catalase-peroxidase: J163_01439.
* Dopamine <=> 3,4-Dihydroxyphenylacetaldehyde. Dopamine + H2O + Oxygen <=> 3,4-Dihydroxyphenylacetaldehyde + Ammonia + Hydrogen peroxide (R04300, EC 1.4.3.4). Catalysed by monoamine oxidase: J163_03585.
* L-Tyrosine <=> 3-(4-Hydroxyphenyl)pyruvate. L-Tyrosine + 2-Oxoglutarate <=> 3-(4-Hydroxyphenyl)pyruvate + L-Glutamate (R00734, EC 2.6.1.57, 2.6.1.9). Catalysed by histidinol-phosphate aminotransferase: J163_01776, J163_01974, J163_03582; aromatic-amino-acid transaminase: J163_00236.
* Coniferyl alcohol <=> Guaiacyl lignin (R02596, EC 1.11.1.21). Catalysed by catalase-peroxidase: J163_01439.
* 4-Coumaryl alcohol <=> p-Hydroxyphenyl lignin (R04007, EC 1.11.1.21). Catalysed by catalase-peroxidase: J163_01439.
* Dimethylallyl diphosphate <=> tRNA containing 6-isopentenyladenosine. Dimethylallyl diphosphate + tRNA adenine <=> Diphosphate + tRNA containing 6-isopentenyladenosine (R01122, EC 2.5.1.75). Catalysed by tRNA dimethylallyltransferase: J163_01877.
* Dimethylallyl diphosphate <=> 1-Hydroxy-2-methyl-2-butenyl 4-diphosphate. Dimethylallyl diphosphate + 2 Oxidized ferredoxin + H2O <=> 1-Hydroxy-2-methyl-2-butenyl 4-diphosphate + 2 Reduced ferredoxin + 2 H+ (R08210, EC 1.17.7.4). Catalysed by 4-hydroxy-3-methylbut-2-en-1-yl diphosphate reductase: J163_01394.
* Menaquinone <=> Menaquinol. Menaquinone + H+ + NADH <=> Menaquinol + NAD+ (R02964, EC 1.6.5.2). Catalysed by NAD(P)H dehydrogenase (quinone): J163_00200, J163_02378; NAD(P)H dehydrogenase (quinone): J163_01058, J163_03865; NAD(P)H dehydrogenase (quinone): J163_00454.
* 2,3-Dihydroxybenzoate <=> Enterochelin. 6 ATP + 3 2,3-Dihydroxybenzoate + 3 L-Serine <=> Enterochelin + 6 AMP + 6 Diphosphate (R07644, EC 6.3.2.14). Catalysed by L-serine---[L-seryl-carrier protein] ligase: J163_04073.
* Phylloquinol <=> Phylloquinone. Phylloquinone + NADH + H+ <=> Phylloquinol + NAD+ (R03816, EC 1.6.5.2). Catalysed by NAD(P)H dehydrogenase (quinone): J163_00200, J163_02378; NAD(P)H dehydrogenase (quinone): J163_01058, J163_03865; NAD(P)H dehydrogenase (quinone): J163_00454.
* L-Valine <=> 3-Methyl-2-oxobutanoic acid. L-Valine + Pyruvate <=> 3-Methyl-2-oxobutanoic acid + L-Alanine (R01215, EC 2.6.1.66). Catalysed by alanine-synthesizing transaminase: J163_03656.
* L-Valine <=> 3-Methyl-2-oxobutanoic acid. L-Valine + H2O + NAD+ <=> 3-Methyl-2-oxobutanoic acid + Ammonia + NADH + H+ (R01434, EC 1.4.1.9). Catalysed by leucine dehydrogenase: J163_01491.
* L-Isoleucine <=> (S)-3-Methyl-2-oxopentanoic acid. L-Isoleucine + NAD+ + H2O <=> (S)-3-Methyl-2-oxopentanoic acid + Ammonia + NADH + H+ (R02196, EC 1.4.1.9). Catalysed by leucine dehydrogenase: J163_01491.
* 2-Oxoglutarate <=> Succinyl-CoA. 2-Oxoglutarate + CoA + NAD+ <=> Succinyl-CoA + CO2 + NADH + H+ (R08549, EC 1.2.1.105). Catalysed by 2-oxoglutarate dehydrogenase E1 component: J163_01683; dihydrolipoyl dehydrogenase: J163_01681, J163_03816; 2-oxoglutarate dehydrogenase E2 component (dihydrolipoamide succinyltransferase): J163_01682.
* L-Glutamate <=> 2-Oxoglutarate. 2 L-Glutamate + NADP+ <=> L-Glutamine + 2-Oxoglutarate + NADPH + H+ (R00114, EC 1.4.1.13). Catalysed by glutamate synthase (NADPH) large chain: J163_00143; glutamate synthase (NADPH) small chain: J163_00142.
* L-Glutamate <=> L-Glutamyl 5-phosphate. ATP + L-Glutamate <=> ADP + L-Glutamyl 5-phosphate (R00239, EC 2.7.2.11). Catalysed by glutamate 5-kinase: J163_02500.
* L-Glutamate <=> N-Acetyl-L-glutamate. Acetyl-CoA + L-Glutamate <=> CoA + N-Acetyl-L-glutamate (R00259, EC 2.3.1.1). Catalysed by bifunctional N-acetylglutamate synthase/kinase: J163_02505.
* N-Acetyl-L-glutamate <=> N-Acetyl-L-glutamate 5-phosphate. ATP + N-Acetyl-L-glutamate <=> ADP + N-Acetyl-L-glutamate 5-phosphate (R02649, EC 2.7.2.8). Catalysed by bifunctional N-acetylglutamate synthase/kinase: J163_02505.
* Uroporphyrinogen I <=> Coproporphyrinogen I. Uroporphyrinogen I <=> Coproporphyrinogen I + 4 CO2 (R04972, EC 4.1.1.37). Catalysed by uroporphyrinogen decarboxylase: J163_03174.
* Heme <=> Heme O. Heme + H2O + trans,trans-Farnesyl diphosphate <=> Heme O + Diphosphate (R07411, EC 2.5.1.141). Catalysed by heme o synthase: J163_04029.
* Heme O <=> Heme A. Heme O + H2O + 2 Acceptor <=> Heme A + 2 Reduced acceptor (R07412, EC 1.17.99.9). Catalysed by heme a synthase: J163_04030.
* 3-Phospho-D-glycerate <=> 3-Phospho-D-glyceroyl phosphate. ATP + 3-Phospho-D-glycerate <=> ADP + 3-Phospho-D-glyceroyl phosphate (R01512, EC 2.7.2.3). Catalysed by phosphoglycerate kinase: J163_03505.
* 3-Phospho-D-glycerate <=> 3-Phosphonooxypyruvate. 3-Phospho-D-glycerate + NAD+ <=> 3-Phosphonooxypyruvate + NADH + H+ (R01513, EC 1.1.1.95). Catalysed by D-3-phosphoglycerate dehydrogenase / 2-oxoglutarate reductase: J163_00132, J163_01988.
* L-Serine <=> Pyruvate. L-Serine <=> Pyruvate + Ammonia (R00220, EC 4.3.1.17, 4.3.1.19). Catalysed by L-serine dehydratase: J163_03197; threonine dehydratase: J163_00497, J163_03614.
* O-Phospho-L-serine <=> 3-Phosphonooxypyruvate. O-Phospho-L-serine + 2-Oxoglutarate <=> 3-Phosphonooxypyruvate + L-Glutamate (R04173, EC 2.6.1.52). Catalysed by phosphoserine aminotransferase: J163_01797.
* L-Serine <=> L-Cysteine. L-Serine + Hydrogen sulfide <=> L-Cysteine + H2O (R00891, EC 4.2.1.22). Catalysed by cystathionine beta-synthase: J163_03761.
* L-Serine <=> L-Cystathionine. L-Serine + L-Homocysteine <=> L-Cystathionine + H2O (R01290, EC 4.2.1.22). Catalysed by cystathionine beta-synthase: J163_03761.
* L-Cystathionine <=> L-Cysteine. L-Cystathionine + H2O <=> L-Cysteine + Ammonia + 2-Oxobutanoate (R01001, EC 4.4.1.1). Catalysed by cystathionine gamma-lyase: J163_03760.
* L-Homocysteine <=> L-Methionine. 5-Methyltetrahydrofolate + L-Homocysteine <=> Tetrahydrofolate + L-Methionine (R00946, EC 2.1.1.13). Catalysed by 5-methyltetrahydrofolate--homocysteine methyltransferase: J163_01708, J163_01709.
* 2-(2'-Methylthio)ethylmalic acid <=> 3-(2'-Methylthio)ethylmalic acid (R08620, EC 4.2.1.170). Catalysed by 3-isopropylmalate/(R)-2-methylmalate dehydratase large subunit: J163_03618.
* 2-Oxo-5-methylthiopentanoic acid <=> Homomethionine. 2-Oxo-5-methylthiopentanoic acid + L-Amino acid <=> Homomethionine + 2-Oxo acid (R08622, EC 2.6.1.-). Catalysed by branched-chain amino acid aminotransferase: J163_01049.
* L-Homocysteine <=> L-Methionine. 5-Methyltetrahydropteroyltri-L-glutamate + L-Homocysteine <=> Tetrahydropteroyltri-L-glutamate + L-Methionine (R04405, EC 2.1.1.14). Catalysed by 5-methyltetrahydropteroyltriglutamate--homocysteine methyltransferase: J163_00451.
* L-Homocysteine <=> L-Methionine. S-Methyl-L-methionine + L-Homocysteine <=> 2 L-Methionine (R11063, EC 2.1.1.10). Catalysed by homocysteine S-methyltransferase: J163_01534.
* D-Glycerate <=> 2-Phospho-D-glycerate. D-Glycerate + ATP <=> 2-Phospho-D-glycerate + ADP (R08572, EC 2.7.1.165). Catalysed by glycerate 2-kinase: J163_04493.
* 2-Phospho-D-glycerate <=> Phosphoenolpyruvate. 2-Phospho-D-glycerate <=> Phosphoenolpyruvate + H2O (R00658, EC 4.2.1.11). Catalysed by enolase 1/2/3: J163_01861.
* 2-Phospho-D-glycerate <=> 3-Phospho-D-glycerate (R01518, EC 5.4.2.11). Catalysed by 2,3-bisphosphoglycerate-dependent phosphoglycerate mutase: J163_03040.
* Ammonia <=> L-Glutamine. L-Glutamine + H2O <=> L-Glutamate + Ammonia (R00256, EC 6.3.5.5). Catalysed by carbamoyl-phosphate synthase large subunit: J163_02007; carbamoyl-phosphate synthase small subunit: J163_02005.
* L-Proline <=> (S)-1-Pyrroline-5-carboxylate. L-Proline + NAD+ <=> (S)-1-Pyrroline-5-carboxylate + NADH + H+ (R01248, EC 1.5.1.2). Catalysed by pyrroline-5-carboxylate reductase: J163_03086.
* L-Proline <=> (S)-1-Pyrroline-5-carboxylate. L-Proline + NADP+ <=> (S)-1-Pyrroline-5-carboxylate + NADPH + H+ (R01251, EC 1.5.1.2). Catalysed by pyrroline-5-carboxylate reductase: J163_03086.
* L-Proline <=> (S)-1-Pyrroline-5-carboxylate. L-Proline + Quinone <=> (S)-1-Pyrroline-5-carboxylate + Hydroquinone (R01253, EC 1.5.5.2). Catalysed by RHH-type transcriptional regulator, proline utilization regulon repressor / proline dehydrogenase / delta 1-pyrroline-5-carboxylate dehydrogenase: J163_04040.
* ATP + Glycerol <=> ADP + sn-Glycerol 3-phosphate (R00847, EC 2.7.1.30). Catalysed by glycerol kinase: J163_00476.
* Links D-Glyceraldehyde and D-Glycerate. D-Glyceraldehyde + NAD+ + H2O <=> D-Glycerate + NADH + H+ (R01752, EC 1.2.1.3). Catalysed by aldehyde dehydrogenase (NAD+): J163_01005, J163_04370.
* CDP-diacylglycerol <=> Phosphatidylserine. CDP-diacylglycerol + L-Serine <=> CMP + Phosphatidylserine (R01800, EC 2.7.8.8). Catalysed by CDP-diacylglycerol---serine O-phosphatidyltransferase: J163_02193, J163_03722.
* Phosphatidylserine <=> Phosphatidylethanolamine. Phosphatidylserine <=> Phosphatidylethanolamine + CO2 (R02055, EC 4.1.1.65). Catalysed by phosphatidylserine decarboxylase: J163_02893.
* Phosphatidate <=> CDP-diacylglycerol. CTP + Phosphatidate <=> Diphosphate + CDP-diacylglycerol (R01799, EC 2.7.7.41). Catalysed by phosphatidate cytidylyltransferase: J163_00638, J163_01558.
* Phosphatidate <=> 1-Acyl-sn-glycerol 3-phosphate. Phosphatidate + CoA <=> 1-Acyl-sn-glycerol 3-phosphate + Acyl-CoA (R02241, EC 2.3.1.51). Catalysed by 1-acyl-sn-glycerol-3-phosphate acyltransferase: J163_04227.
* Phosphatidylcholine <=> 1,2-Diacyl-sn-glycerol. Phosphatidylcholine + H2O <=> 1,2-Diacyl-sn-glycerol + Choline phosphate (R01312, EC 3.1.4.3). Catalysed by phospholipase C: J163_01146, J163_03317.
* 1,2-Diacyl-sn-glycerol <=> Phosphatidate. ATP + 1,2-Diacyl-sn-glycerol <=> ADP + Phosphatidate (R02240, EC 2.7.1.107). Catalysed by diacylglycerol kinase (ATP): J163_00960.
* Phosphatidylcholine <=> (9Z,12Z,15Z)-Octadecatrienoic acid. Phosphatidylcholine + H2O <=> 1-Acyl-sn-glycero-3-phosphocholine + (9Z,12Z,15Z)-Octadecatrienoic acid (R07859, EC 3.1.1.4). Catalysed by phospholipase A1/A2: J163_01606.
* Phosphatidylcholine <=> (9Z,12Z,15Z)-Octadecatrienoic acid. Phosphatidylcholine + H2O <=> 2-Acyl-sn-glycero-3-phosphocholine + (9Z,12Z,15Z)-Octadecatrienoic acid (R07860, EC 3.1.1.32). Catalysed by phospholipase A1/A2: J163_01606.
* Phosphatidylethanolamine <=> 1,2-Diacyl-sn-glycerol. Phosphatidylethanolamine + H2O <=> 1,2-Diacyl-sn-glycerol + Ethanolamine phosphate (R02052, EC 3.1.4.3). Catalysed by phospholipase C: J163_01146, J163_03317.
* ADP <=> ATP. ATP + NDP <=> ADP + Nucleoside triphosphate (R00331, EC 2.7.4.6). Catalysed by nucleoside-diphosphate kinase: J163_02162.
* L-Glutamate 5-semialdehyde <=> L-Glutamyl 5-phosphate. L-Glutamate 5-semialdehyde + Orthophosphate + NADP+ <=> L-Glutamyl 5-phosphate + NADPH + H+ (R03313, EC 1.2.1.41). Catalysed by glutamate-5-semialdehyde dehydrogenase: J163_02499.
* N-Acetyl-L-glutamate 5-semialdehyde <=> N-Acetyl-L-glutamate 5-phosphate. N-Acetyl-L-glutamate 5-semialdehyde + Orthophosphate + NADP+ <=> N-Acetyl-L-glutamate 5-phosphate + NADPH + H+ (R03443, EC 1.2.1.38). Catalysed by N-acetyl-gamma-glutamyl-phosphate reductase: J163_02503.
* S-Adenosylmethioninamine + Putrescine <=> Spermidine. S-Adenosylmethioninamine + Putrescine <=> 5'-Methylthioadenosine + Spermidine (R01920, EC 2.5.1.16). Catalysed by spermidine synthase: J163_04075.
